Gut microbiome atlas model msp_0581: Pyrimidine metabolism
Organism: Firmicutes bacterium CAG:212 / [Clostridium] sp. 2789STDY5834871 (metagenomic species pangenome msp_0581)
43 reactions.
The model file names no subsystems; reactions are grouped by the subsystem or pathway that their identifiers have in BiGG, VMH, KEGG or MetaCyc, so a group may be only a fragment of its pathway.

1. Cytidine-5'-monophosphate phosphohydrolase (rxn00363), EC 3.1.3.5, 3.1.3.5
   H2O + CMP => Phosphate + H+ + Cytidine  (cytosol)

2. ATP:cytidine 5'-phosphotransferase (rxn00365), EC 2.7.1.48
   ATP + Cytidine => ADP + CMP  (cytosol)

3. UTP:cytidine 5'-phosphotransferase (rxn00368), EC 2.7.1.48
   UTP + Cytidine => UDP + CMP  (cytosol)

4. GTP:cytidine 5'-phosphotransferase (rxn00369), EC 2.7.1.48
   GTP + Cytidine => GDP + CMP  (cytosol)

5. ITP:cytidine 5'-phosphotransferase (rxn00707), EC 2.7.1.48
   ITP + Cytidine => CMP + IDP  (cytosol)

6. Cytidine aminohydrolase (rxn01368), EC 3.5.4.5
   H2O + H+ + Cytidine => NH3 + Uridine  (cytosol)

7. ATP:uridine 5'-phosphotransferase (rxn00709), EC 2.7.1.48
   ATP + Uridine => ADP + UMP  (cytosol)

8. ATP:nucleoside-phosphate phosphotransferase (rxn00119), EC 2.7.4.4, 2.7.4.14, 2.7.4.22, 2.7.4.-
   ATP + UMP <=> ADP + UDP  (cytosol)

9. Uridine 5'-monophosphate phosphohydrolase (rxn00708), EC 3.1.3.5, 3.1.3.5
   H2O + UMP => Phosphate + H+ + Uridine  (cytosol)

10. UTP:uridine 5'-phosphotransferase (rxn00712), EC 2.7.1.48
   UTP + Uridine => UDP + UMP  (cytosol)

11. Orotidine-5'-phosphate carboxy-lyase (rxn00710), EC 4.1.1.23
   H+ + Orotidylic acid <=> CO2 + UMP  (cytosol)

12. GTP:uridine 5'-phosphotransferase (rxn00713), EC 2.7.1.48
   GTP + Uridine => GDP + UMP  (cytosol)

13. ITP:uridine 5'-phosphotransferase (rxn00715), EC 2.7.1.48
   ITP + Uridine => IDP + UMP  (cytosol)

14. Uridine:orthophosphate ribosyltransferase (rxn01366), EC 2.4.2.2, 2.4.2.3
   Phosphate + H+ + Uridine <=> Uracil + Ribose 1-phosphate  (cytosol)

15. UMP:pyrophosphate phosphoribosyltransferase (rxn00711), EC 2.4.2.9
   Uracil + PRPP => PPi + UMP  (cytosol)

16. deoxyuridine:orthophosphate 2-deoxy-D-ribosyltransferase (rxn01799), EC 2.4.2.1, 2.4.2.4, 2.4.2.23, 2.4.2.2
   Phosphate + H+ + Deoxyuridine <=> Uracil + deoxyribose-1-phosphate  (cytosol)

17. Thymidine:orthophosphate deoxyribosyltransferase (rxn01146), EC 2.4.2.4
   Phosphate + H+ + Thymidine <=> Thymine + deoxyribose-1-phosphate  (cytosol)

18. Cytidine:orthophosphate alpha-D-ribosyltransferase (rxn01648), EC 2.4.2.2
   Phosphate + H+ + Cytidine <=> Cytosine + Ribose 1-phosphate  (cytosol)

19. dGTP:uridine 5'-phosphotransferase (rxn01370), EC 2.7.1.48
   dGTP + Uridine => UMP + dGDP  (cytosol)

20. dUTP:uridine 5'-phosphotransferase (rxn01679), EC 2.7.1.48
   Uridine + dUTP => UMP + dUDP  (cytosol)

21. dGTP:cytidine 5'-phosphotransferase (rxn01510), EC 2.7.1.48
   dGTP + Cytidine => CMP + dGDP  (cytosol)

22. dUTP:cytidine 5'-phosphotransferase (rxn01706), EC 2.7.1.48
   dUTP + Cytidine => CMP + dUDP  (cytosol)

23. ATP:CMP phosphotransferase (rxn00364), EC 2.7.4.14
   ATP + CMP <=> ADP + CDP  (cytosol)

24. UTP:ammonia ligase(ADP-forming) (rxn00410), EC 6.3.4.2
   ATP + NH3 + UTP <=> ADP + Phosphate + CTP + 2 H+  (cytosol)

25. UTP:ammonia ligase(ADP-forming) (rxn00412), EC 6.3.4.2
   H2O + ATP + L-Glutamine + UTP => ADP + Phosphate + L-Glutamate + CTP + 2 H+  (cytosol)

26. Carbon-dioxide:L-glutamine amido-ligase (ADP-forming, (rxn00414), EC 6.3.5.5
   H2O + 2 ATP + L-Glutamine + H2CO3 => 2 ADP + Phosphate + L-Glutamate + H+ + Carbamoylphosphate  (cytosol)

27. Carbamoyl-phosphate:L-aspartate carbamoyltransferase (rxn01018), EC 2.1.3.2
   L-Aspartate + Carbamoylphosphate => Phosphate + 2 H+ + N-Carbamoyl-L-aspartate  (cytosol)

28. (S)-Dihydroorotate amidohydrolase (rxn01465), EC 3.5.2.3
   H2O + S-Dihydroorotate <=> H+ + N-Carbamoyl-L-aspartate  (cytosol)

29. (S)-Dihydroorotate:(acceptor) oxidoreductase (rxn01361), EC 1.3.1.14, 1.3.99.11, 1.3.3.2
   NADH + H+ + Orotate => NAD + S-Dihydroorotate  (cytosol)

30. Orotidine-5'-phosphate:pyrophosphate phosphoribosyltransferase (rxn01362), EC 2.4.2.10
   PRPP + Orotate => PPi + Orotidylic acid  (cytosol)

31. ATP:dTMP phosphotransferase (rxn01513), EC 2.7.4.12, 2.7.4.9
   ATP + dTMP <=> ADP + dTDP  (cytosol)

32. 5,6-Dihydrouracil amidohydrolase (rxn01626), EC 3.5.2.2
   H2O + Hydrouracil => H+ + 3-Ureidopropanoate  (cytosol)

33. Deoxycytidine aminohydrolase (rxn01800), EC 3.5.4.14, 3.5.4.5
   H2O + H+ + Deoxycytidine => NH3 + Deoxyuridine  (cytosol)

34. ATP:deoxyuridine 5'-phosphotransferase (rxn01518), EC 2.7.1.21
   ATP + Deoxyuridine => ADP + dUMP  (cytosol)

35. 5'-nucleotidase (dUMP) (rxn01521), EC 3.1.3.5, 3.1.3.5
   H2O + dUMP => Phosphate + H+ + Deoxyuridine  (cytosol)

36. 5,6-Dihydrothymine amidohydrolase (rxn02190), EC 3.5.2.2
   H2O + Dihydrothymine => H+ + 3-Ureidoisobutyrate  (cytosol)

37. 2',3'-Cyclic UMP 3'-nucleotidohydrolase (rxn02522), EC 3.1.4.16
   H2O + 2',3'-Cyclic UMP => 3'-UMP  (cytosol)

38. Uridine 3'-monophosphate phosphohydrolase (rxn01367), EC 3.1.3.6
   H2O + 3'-UMP => Phosphate + H+ + Uridine  (cytosol)

39. 2',3'-Cyclic CMP 3'-nucleotidohydrolase (rxn02762), EC 3.1.4.16
   H2O + 2',3'-Cyclic CMP => 3'-CMP  (cytosol)

40. Cytidine 3'-phosphate phosphohydrolase (rxn01704), EC 3.1.3.6
   H2O + 3'-CMP => Phosphate + H+ + Cytidine  (cytosol)

41. Ribonucleotide reductase: UTP (rxn05236), EC 1.17.4.2
   UTP + trdrd => H2O + dUTP + trdox  (cytosol)

42. dUTP nucleotidohydrolase (rxn01519), EC 3.6.1.19, 3.6.1.23
   H2O + dUTP => PPi + dUMP  (cytosol)

43. TRDR (rxn05289), EC 1.6.4.5, 1.8.1.9
   NADP + trdrd => NADPH + H+ + trdox  (cytosol)